Methane metabolism in Lacticaseibacillus rhamnosus
Subsystem of Lactobacillus rhamnosus strain Lrh24 (Tjmoutinho/Lactobacillus), a genome-scale metabolic model of Lacticaseibacillus rhamnosus. It holds 3 reactions and 9 genes.
The model file names no subsystems; reactions are grouped by the subsystem or pathway that their identifiers have in BiGG, VMH, KEGG or MetaCyc, so a group may be only a fragment of its pathway.

1. ATP:D-fructose-6-phosphate 1-phosphotransferase, EC 2.7.1.11
   ATP + D-fructose-6-phosphate <=> ADP + H+ + D-fructose-1,6-bisphosphate  (cytosol)
   Genes: (47715_._162_._peg_._2927 or 47715_._162_._peg_._723) or 47715_._162_._peg_._1744

2. D-Fructose-1,6-bisphosphate 1-phosphohydrolase, EC 3.1.3.11
   H2O + D-fructose-1,6-bisphosphate => Phosphate + D-fructose-6-phosphate  (cytosol)
   Genes: 47715_._162_._peg_._1910 or 47715_._162_._peg_._1745

3. D-fructose-1,6-bisphosphate D-glyceraldehyde-3-phosphate-lyase (glycerone-phosphate-forming), EC 4.1.2.13
   D-fructose-1,6-bisphosphate <=> Glycerone-phosphate + Glyceraldehyde3-phosphate  (cytosol)
   Genes: 47715_._162_._peg_._1038 or 47715_._162_._peg_._1971 or 47715_._162_._peg_._2006 or 47715_._162_._peg_._778

Genes: 47715_._162_._peg_._2927, 47715_._162_._peg_._723, 47715_._162_._peg_._1744, 47715_._162_._peg_._1910, 47715_._162_._peg_._1745, 47715_._162_._peg_._1038, 47715_._162_._peg_._1971, 47715_._162_._peg_._2006, 47715_._162_._peg_._778